One subsystem of AGORA2 Methyloversatilis universalis FAM5, a genome-scale metabolic model of Methyloversatilis universalis FAM5, version 2.01: 4 reactions and 3 genes.
Reactions are grouped by the subsystem they have in other AGORA2 strains.

- Adenine + 5-Phospho-alpha-D-ribose 1-diphosphate -> AMP + Diphosphate in the cytoplasm. Adenine Phosphoribosyltransferase (EC 2.4.2.7, 2.4.2.8), encoded by g.3.peg.3439.
- Guanine + 5-Phospho-alpha-D-ribose 1-diphosphate -> GMP + Diphosphate in the cytoplasm. Guanine Phosphoribosyltransferase (EC 2.4.2.22, 2.4.2.7, 2.4.2.8), encoded by g.3.peg.222.
- Hypoxanthine + 5-Phospho-alpha-D-ribose 1-diphosphate -> IMP + Diphosphate in the cytoplasm. Hypoxanthine Phosphoribosyltransferase (Hypoxanthine) (EC 2.4.2.8), encoded by g.3.peg.222.
- 5-Phospho-alpha-D-ribose 1-diphosphate + uracil -> Diphosphate + UMP in the cytoplasm. uracil phosphoribosyltransferase (EC 2.4.2.9), encoded by g.3.peg.2181 and g.3.peg.2181.

Genes: g.3.peg.3439, g.3.peg.222, g.3.peg.2181

Subsystem: Nucleotide salvage pathway